AGORA2 Ruminiclostridium nov ERR2221177: Pentose phosphate pathway
Organism: Ruminiclostridium nov ERR2221177
10 reactions and 13 genes.

reaction | equation | compartment | EC | gene rule | PMID
DRBK: Deoxyribokinase | ATP + 2-deoxy-D-ribose -> 2-deoxy-D-ribose 5-phosphate(2-) + ADP + H+ | cytosol | 2.7.1.15 | ERR2221177.contigs.RAST.CDS.1740 | -
RBK: Ribokinase | ATP + D-ribose -> ADP + H+ + alpha-D-Ribose 5-phosphate | cytosol | 2.7.1.15 | ERR2221177.contigs.RAST.CDS.1740 | -
PRPPS: Phosphoribosylpyrophosphate Synthetase | ATP + alpha-D-Ribose 5-phosphate <-> AMP + H+ + 5-Phospho-alpha-D-ribose 1-diphosphate | cytosol | 2.7.6.1 | ERR2221177.contigs.RAST.CDS.2829 | -
RPI: Ribose-5-Phosphate Isomerase | alpha-D-Ribose 5-phosphate <-> D-ribulose 5-phosphate(2-) | cytosol | 5.3.1.6 | ERR2221177.contigs.RAST.CDS.601 | -
RPE: Ribulose 5-Phosphate 3-Epimerase | D-ribulose 5-phosphate(2-) <-> D-xylulose 5-phosphate(2-) | cytosol | 5.1.3.1 | ERR2221177.contigs.RAST.CDS.2284 | -
TKT1: Transketolase | alpha-D-Ribose 5-phosphate + D-xylulose 5-phosphate(2-) <-> Glyceraldehyde 3-phosphate + Sedoheptulose 7-phosphate | cytosol | 2.2.1.1 | (ERR2221177.contigs.RAST.CDS.1972 or ERR2221177.contigs.RAST.CDS.1495 or ERR2221177.contigs.RAST.CDS.1975) or ERR2221177.contigs.RAST.CDS.1496 | -
TKT2: Transketolase | D-Erythrose 4-phosphate + D-xylulose 5-phosphate(2-) <-> D-Fructose 6-phosphate + Glyceraldehyde 3-phosphate | cytosol | 2.2.1.1 | (ERR2221177.contigs.RAST.CDS.1975 or ERR2221177.contigs.RAST.CDS.1495 or ERR2221177.contigs.RAST.CDS.1972) or ERR2221177.contigs.RAST.CDS.1496 | -
PFK_3: ATPSedoheptulose 7-phosphate 1-phosphotransferase | ATP + Sedoheptulose 7-phosphate -> ADP + H+ + Sedoheptulose 1,7-bisphosphate | cytosol | 2.7.1.11 | ERR2221177.contigs.RAST.CDS.2621 or ERR2221177.contigs.RAST.CDS.375 or ERR2221177.contigs.RAST.CDS.677 | -
FBA3: Sedoheptulose 1,7-bisphosphate D-glyceraldehyde-3-phosphate-lyase | Sedoheptulose 1,7-bisphosphate <-> Dihydroxyacetone phosphate + D-Erythrose 4-phosphate | cytosol | 4.1.2.13 | ERR2221177.contigs.RAST.CDS.678 | -
XU5PG3PL: D-Xylulose 5-phosphate D-glyceraldehyde-3-phosphate-lyase | phosphate + D-xylulose 5-phosphate(2-) -> Acetyl phosphate + Glyceraldehyde 3-phosphate + H2O | cytosol | 4.1.2.22 | ERR2221177.contigs.RAST.CDS.1313 | -